# Phenylalanine metabolism - Helicobacter pylori 52
KEGG pathway hpz00360
Organism: Helicobacter pylori 52 (Prokaryotes > Bacteria > Campylobacterota > Helicobacter)
The steps and any description are KEGG's general ones. This genome's genes are matched to them by orthology.
Class: Metabolism > Amino acid metabolism

[Reactions]
  Phenylpyruvate <=> L-Phenylalanine. L-Phenylalanine + 2-Oxoglutarate <=> Phenylpyruvate + L-Glutamate (R00694, EC 2.6.1.1). Catalysed by aspartate aminotransferase: aspB (HPKB_0674).
  D-Phenylalanine => Phenylpyruvate. D-Phenylalanine + H2O + Quinone <=> Phenylpyruvate + Ammonia + Hydroquinone (R01374, EC 1.4.5.1). Catalysed by D-amino-acid dehydrogenase: HPKB_0911.
  2-Phenylacetamide => Phenylacetic acid. 2-Phenylacetamide + H2O <=> Phenylacetic acid + Ammonia (R02540, EC 3.5.1.4). Catalysed by amidase: amiE (HPKB_0305).
